blankName (saracardoso/Metabolic_Models): Glutathione metabolism
Organism: Homo sapiens
17 reactions and 33 genes.

1. MAR03933, EC 1.1.1.284
   formylglutathione + H+ + NADH <=> hydroxymethylglutathione + NAD+  (cytosol)
   Genes: ADH5
   Evidence: PMID 18288723

2. MAR03937, EC 3.1.2.12
   formylglutathione + H2O => formate + GSH + H+  (cytosol)
   Genes: ESD
   Evidence: PMID 18288723

3. MAR04116, EC 1.11.1.9, 1.11.1.15
   2 GSH + H2O2 => GSSG + 2 H2O  (cytosol)
   Genes: GPX7 or PRDX1 or PRDX6 or PRDX5 or GPX8 or PRDX3 or GPX4 or PRDX2 or GPX2 or GPX6 or GPX3 or GPX5 or GPX1
   Evidence: PMID 12427732, 2229017, 25178, 28781, 4209402, 6882790, 7437054 Closed in the default model.

4. MAR03868, EC 1.8.1.7
   GSSG + H+ + NADH => 2 GSH + NAD+  (cytosol)
   Genes: GSR
   Evidence: PMID 10781871, 12821209, 237878, 31912, 4380255, 8981046, 9621574

5. MAR04175, EC 2.3.2.2, 3.4.11.4
   GSH + H2O => cys-gly + glutamate  (cytosol)
   Genes: GGT5 or GGT1 or GGTLC2 or GGT7 or GGT2P or GGT6 or GGTLC3
   Evidence: PMID 1968061, 3511062 Closed in the default model.

6. MAR04328, EC 3.4.11.1, 3.4.11.2
   cys-gly + H2O => cysteine + glycine  (cytosol)
   Genes: LAP3 or NPEPPS or ANPEP
   Evidence: PMID 16189153, 9751082 Closed in the default model.

7. MAR04324, EC 6.3.2.2
   ATP + cysteine + glutamate => ADP + gamma-glutamyl-cysteine + H+ + Pi  (cytosol)
   Genes: GCLC and GCLM
   Evidence: PMID 10218110, 10978506

8. MAR04326, EC 6.3.2.3
   ATP + gamma-glutamyl-cysteine + glycine => ADP + GSH + H+ + Pi  (cytosol)
   Genes: GSS
   Evidence: PMID 10978506, 11080313, 2888673

9. MAR08769, EC 2.3.2.2
   alanine [cytosol] + GSH [cytosol] => (5-L-glutamyl)-L-amino acid [extracellular] + cys-gly [extracellular]
   Genes: GGT5 or GGT1 or GGTLC2 or GGT7 or GGT2P or GGTLC1 or GGT6

10. MAR08770, EC 2.3.2.4
   (5-L-glutamyl)-L-amino acid [extracellular] => 5-oxoproline [cytosol] + alanine [cytosol]
   Genes: GGCT or GGACT

11. MAR03889, EC 3.5.2.9
   5-oxoproline + ATP + 2 H2O => ADP + glutamate + H+ + Pi  (cytosol)
   Genes: OPLAH
   Evidence: PMID 10078874, 9516961 Closed in the default model.

12. MAR04329, EC 3.4.11.1, 3.4.11.2
   cys-gly + H2O => cysteine + glycine  (extracellular)
   Genes: LAP3 or NPEPPS or ANPEP
   Evidence: PMID 16189153, 9751082 Closed in the default model.

13. MAR04708, EC 2.3.2.4
   gamma-glutamyl-cysteine => 5-oxoproline + cysteine  (cytosol)
   Genes: GGCT or GGACT
   Evidence: PMID 6137189 Closed in the default model.

14. MAR04120, EC 1.11.1.9, 1.11.1.15
   2 GSH + H2O2 => GSSG + 2 H2O  (extracellular)
   Genes: GPX7 or PRDX1 or PRDX6 or PRDX5 or GPX8 or PRDX3 or GPX4 or PRDX2 or GPX2 or GPX6 or GPX3 or GPX5 or GPX1
   Evidence: PMID 12427732, 2229017, 25178, 28781, 4209402, 6882790, 7437054 Closed in the default model.

15. MAR04176, EC 2.3.2.2, 3.4.11.4
   GSH + H2O => cys-gly + glutamate  (extracellular)
   Genes: GGT5 or GGT1 or GGTLC2 or GGT7 or GGT2P or GGT6 or GGTLC3
   Evidence: PMID 1968061, 3511062 Closed in the default model.

16. MAR03869, EC 1.8.1.7
   GSSG + H+ + NADH => 2 GSH + NAD+  (mitochondria)
   Genes: GSR
   Evidence: PMID 10781871, 12821209, 237878, 31912, 4380255, 8981046, 9621574

17. MAR04121, EC 1.11.1.9, 1.11.1.15
   2 GSH + H2O2 => GSSG + 2 H2O  (mitochondria)
   Genes: GPX7 or PRDX1 or PRDX6 or PRDX5 or GPX8 or PRDX3 or GPX4 or PRDX2 or GPX2 or GPX6 or GPX3 or GPX5 or GPX1
   Evidence: PMID 12427732, 2229017, 25178, 28781, 4209402, 6882790, 7437054 Closed in the default model.

Genes: GSR, OPLAH, ADH5, ESD, GPX7, PRDX1, PRDX6, PRDX5, GPX8, PRDX3, GPX4, PRDX2, GPX2, GPX6, GPX3, GPX5, GPX1, GGT5, GGT1, GGTLC2, GGT7, GGT2P, GGT6, GGTLC3, GCLC, GCLM, GSS, LAP3, NPEPPS, ANPEP, GGCT, GGACT, GGTLC1